One subsystem of AGORA2 Bacillus cereus biovar anthracis str CI, a genome-scale metabolic model of Bacillus cereus biovar anthracis str CI, version 2.01: 18 reactions and 54 genes.

1. alpha-amino acid:NADP+ oxidoreductase (deaminating)
   alpha-Amino acid + Water + Nicotinamide adenine dinucleotide phosphate <=> 2-Oxocarboxylate + Nicotinamide adenine dinucleotide phosphate - reduced + Ammonium  (cytosol)
   Genes: BACI_RS20540 or WP_001162675.1

2. L-amino-aicd:NAD+ oxidoreductase (deaminating)
   Water + L-2-Amino acid + Nicotinamide adenine dinucleotide <=> 2-Oxocarboxylate + Nicotinamide adenine dinucleotide - reduced + Ammonium  (cytosol)
   Genes: WP_001162675.1 or BACI_RS20540

3. D-Amino acid:pyruvate aminotransferase
   D-Amino acid + proton + Pyruvate <=> 2-Oxocarboxylate + D-alanine  (cytosol)
   Genes: WP_000312966.1 or WP_000648362.1

4. ADP:alpha-D-aldose-1-phosphate adenylyltransferase
   ADP + beta-L-Aldose 1-phosphate <=> ADP-aldose + hydrogenphosphate  (cytosol)
   Genes: WP_000108773.1

5. Amide hydrolase
   Amide + Water <=> R total + Ammonium  (cytosol)
   Genes: (BACI_RS02460 or WP_001001580.1 or BACI_RS11290 or WP_000436673.1) or (WP_000285225.1 or BACI_RS18465 or WP_000337567.1) or (WP_000844649.1 or WP_000768714.1 or WP_000346241.1 or BACI_RS14990 or BACI_RS16130 or BACI_RS13545)

6. cyclic 2,3-diphosphoglycerate synthase
   2,3-bisphosphonato-D-glycerate(5-) + ATP + proton <=> ADP + Cyclic 2,3-bisphospho-D-glycerate + hydrogenphosphate  (cytosol)
   Genes: BACI_RS00635 or WP_000488386.1

7. 2-Deoxyribonucleoside triphosphate:oxydized-thioredoxin 2-oxidoreductase
   2-Deoxyribonucleoside triphosphate + Water + Oxidized thioredoxin <=> Ribonucleoside triphosphate + Reduced thioredoxin  (cytosol)
   Genes: WP_000939590.1

8. D-Glyceraldehyde 3-phosphate phosphatase
   L-arginine + Glyceraldehyde 3-phosphate <=> proton + L-N2-(2-Carboxyethyl)arginine + hydrogenphosphate  (cytosol)
   Genes: WP_000411264.1 or BACI_RS26485 or WP_000413260.1 or BACI_RS26245

9. Carboxylic Acid Dissociation, EC 4.2.1.1
   Carbon dioxide + Water <=> proton + Bicarbonate  (cytosol)
   Genes: WP_000838159.1 or BACI_RS15545 or BACI_RS23815

10. Peptidylproline Cis-Trans-Isomerase, EC 5.2.1.8
   Peptidylproline-(Omega=0) <=> Peptidylproline-(Omega=180)  (cytosol)
   Genes: WP_001214193.1 or WP_000710047.1 or WP_013246409.1

11. alcohol:NAD+ oxidoreductase
   2-Hydroxymethylnaphthalene + Nicotinamide adenine dinucleotide <=> 2-Naphthaldehyde + proton + Nicotinamide adenine dinucleotide - reduced  (cytosol)
   Genes: WP_000644536.1 or WP_033671638.1 or WP_000645291.1 or BACI_RS11155 or BACI_RS21665 or WP_000437347.1 or BACI_RS13085 or WP_000502169.1 or WP_001158517.1 or BACI_RS04105

12. alcohol:NAD+ oxidoreductase
   1-Hydroxymethylnaphthalene + Nicotinamide adenine dinucleotide <=> 1-Naphthaldehyde + proton + Nicotinamide adenine dinucleotide - reduced  (cytosol)
   Genes: WP_000645291.1 or WP_033671638.1 or WP_000644536.1 or BACI_RS11155 or BACI_RS21665 or BACI_RS13085 or WP_000437347.1 or BACI_RS04105 or WP_001158517.1 or WP_000502169.1

13. primary_alcohol:NAD+ oxidoreductase
   Primary alcohol + Nicotinamide adenine dinucleotide <=> Aldehyde + proton + Nicotinamide adenine dinucleotide - reduced  (cytosol)
   Genes: BACI_RS11155 or BACI_RS13085 or BACI_RS21665 or WP_000437347.1 or WP_000645291.1 or WP_033671638.1 or WP_000644536.1 or BACI_RS04105 or WP_000502169.1 or WP_001158517.1

14. [Acetyl-CoA carboxylase] phosphate phosphohydrolase
   [Acetyl-CoA carboxylase] phosphate + Water <=> [Acetyl-CoA carboxylase] + proton + hydrogenphosphate  (cytosol)
   Genes: WP_000832357.1 or WP_000437785.1

15. Peroxidase (Multiple Substrates), EC 1.11.1.21, 1.11.1.6, 1.11.1.7
   Hydrogen peroxide + methanol => formaldehyde + 2 Water  (cytosol)
   Genes: WP_000504384.1 or WP_001069156.1 or WP_000829766.1 or BACI_RS15455 or WP_000500341.1 or BACI_RS06000 or BACI_RS14855 or BACI_RS04480

16. Secondary_alcohol:NAD+ oxidoreductase
   Secondary alcohol + Nicotinamide adenine dinucleotide <=> proton + Ketone + Nicotinamide adenine dinucleotide - reduced  (cytosol)
   Genes: BACI_RS04105 or WP_000502169.1 or WP_001158517.1 or BACI_RS13085 or BACI_RS21665 or BACI_RS11155 or WP_000437347.1 or WP_000645291.1 or WP_000644536.1 or WP_033671638.1

17. CTP:D-Tagatose 6-Phosphate 1-Phosphotransferase
   D-tagatofuranose 6-phosphate(2-) + CTP <=> D-tagatofuranose 1,6-bisphosphate(4-) + CDP + proton  (cytosol)
   Genes: WP_000148227.1 or BACI_RS00190 or BACI_RS00195

18. ITP:D-Tagatose 6-Phosphate 1-Phosphotransferase
   D-tagatofuranose 6-phosphate(2-) + ITP(3-) <=> D-tagatofuranose 1,6-bisphosphate(4-) + proton + IDP(3-)  (cytosol)
   Genes: WP_000148227.1 or BACI_RS00190 or BACI_RS00195

Subsystem: Miscellaneous